One subsystem of metabolic-reactions (AgileBioFoundry/synelcyc), a genome-scale metabolic model of an organism or community that the file does not name: 3 reactions.
The model file names no subsystems; reactions are grouped by the subsystem or pathway that their identifiers have in BiGG, VMH, KEGG or MetaCyc, so a group may be only a fragment of its pathway.

1. fatty-acid--CoA ligase (decanoate), peroxisomal, EC 6.2.1.3
   decanoate + ATP + CoA → decanoyl-CoA + AMP + diphosphate  (CCO-CYTOSOL)

2. (S)-Hydroxydecanoyl-CoA hydro-lyase, EC 4.2.1.17
   trans-dec-2-enoyl-CoA + H2O → (S)-3-hydroxydecanoyl-CoA  (CCO-CYTOSOL)

3. (S)-Hydroxydecanoyl-CoA:NAD+ oxidoreductase, EC 1.1.1.35
   (S)-3-hydroxydecanoyl-CoA + NAD+ ⇌ 3-oxodecanoyl-CoA + NADH + H+  (CCO-CYTOSOL)

Subsystem: fatty acid salvage